Sulfur cycle - Sorangium cellulosum So ce56
KEGG pathway scl01320
Organism: Sorangium cellulosum So ce56 (Prokaryotes > Bacteria > Myxococcota > Sorangium)
Derived from the reference map by orthology, which does not show that the pathway is active here.
Class: Pathway map

Reactions:
* Sulfate => Adenylyl sulfate. ATP + Sulfate <=> Diphosphate + Adenylyl sulfate (R00529, EC 2.7.7.4). Catalysed by 3'-phosphoadenosine 5'-phosphosulfate synthase: sce0740, sce5751.
* Adenylyl sulfate => 3'-Phosphoadenylyl sulfate. ATP + Adenylyl sulfate <=> ADP + 3'-Phosphoadenylyl sulfate (R00509, EC 2.7.1.25). Catalysed by adenylylsulfate kinase: cysC (sce6011); 3'-phosphoadenosine 5'-phosphosulfate synthase: sce0740, sce5751.
* 3'-Phosphoadenylyl sulfate => Sulfite. Thioredoxin + 3'-Phosphoadenylyl sulfate <=> Thioredoxin disulfide + Sulfite + Adenosine 3',5'-bisphosphate (R02021, EC 1.8.4.8). Catalysed by phosphoadenosine phosphosulfate reductase: cysH (sce8295).
* Hydrogen sulfide => L-Cysteine. O-Acetyl-L-serine + Hydrogen sulfide <=> L-Cysteine + Acetate (R00897, EC 2.5.1.47). Catalysed by cysteine synthase: cysK2 (sce3525), cysK3 (sce4641), cysK4 (sce4786), cysK6 (sce5757), cysK7 (sce7375).

Modules complete in this genome:
* Cysteine biosynthesis, serine => cysteine (M00021)
